# Polyketide sugar unit biosynthesis - Exiguobacterium sp. AT1b
KEGG pathway eat00523
Organism: Exiguobacterium sp. AT1b (Prokaryotes > Bacteria > Bacilli > Exiguobacterium)
Projected from a reference pathway through KEGG orthologs, so not all of it need apply to this organism.
Class: Metabolism > Metabolism of terpenoids and polyketides

## dTDP-L-Rha biosynthesis, Glc-1P => dTDP-L-Rha (module M00793, partly present)
Step 1: D-Glucose 1-phosphate => dTDP-glucose. dTTP + D-Glucose 1-phosphate <=> Diphosphate + dTDP-glucose (R02328, EC 2.7.7.24). Catalysed by glucose-1-phosphate thymidylyltransferase: EAT1b_1185.
Step 2: dTDP-glucose => dTDP-4-oxo-6-deoxy-D-glucose. dTDP-glucose <=> dTDP-4-oxo-6-deoxy-D-glucose + H2O (R06513, EC 4.2.1.46). Catalysed by dTDP-glucose 4,6-dehydratase: EAT1b_1184.
Step 3: dTDP-4-oxo-6-deoxy-D-glucose => dTDP-4-dehydro-beta-L-rhamnose. Reaction R06514. No gene is listed for this step.
Step 4: dTDP-4-dehydro-beta-L-rhamnose => dTDP-L-rhamnose. dTDP-L-rhamnose + NADP+ <=> dTDP-4-dehydro-beta-L-rhamnose + NADPH + H+ (R02777, EC 1.1.1.133). Catalysed by dTDP-4-dehydrorhamnose reductase: EAT1b_2300.

## Compounds on the reference map, across all species
D-Glucose 1-phosphate; dTDP-4-dehydro-beta-L-rhamnose; dTDP-glucose; dTDP-6-deoxy-beta-L-talose; dTDP-L-rhamnose; dTDP-4-amino-4,6-dideoxy-D-glucose; dTDP-D-glucuronate; dTDP-3,4-dioxo-2,6-dideoxy-D-glucose; dTDP-D-fucose; dTDP-4-dimethylamino-4,6-dideoxy-5-C-methyl-D-allose; dTDP-4-oxo-5-C-methyl-L-rhamnose; dTDP-4-amino-4,6-dideoxy-5-C-methyl-D-allose; dTDP-4-oxo-6-deoxy-D-glucose; dTDP-3-oxo-6-deoxy-D-glucose; dTDP-3-oxo-4,6-dideoxy-D-glucose; dTDP-3-amino-3,4,6-trideoxy-D-glucose; dTDP-D-desosamine; dTDP-6-deoxy-D-allose; dTDP-3-methyl-4-oxo-2,6-dideoxy-L-allose; dTDP-L-mycarose; Maltol; dTDP-L-megosamine; dTDP-L-olivose; dTDP-L-oleandrose; dTDP-4-oxo-2,6-dideoxy-D-glucose; dTDP-3-amino-3,6-dideoxy-D-glucose; dTDP-4-oxo-6-deoxy-D-allose; dTDP-4-oxo-2,6-dideoxy-L-mannose; dTDP-4-oxo-2,6-dideoxy-D-allose; dTDP-D-mycaminose; dTDP-3-amino-2,3,6-trideoxy-4-keto-D-glucose; dTDP-5-dimethyl-L-lyxose; dTDP-3-oxo-2,6-dideoxy-D-glucose; dTDP-2,6-dideoxy-D-kanosamine; dTDP-D-angolosamine; dTDP-4-oxo-2,3,6-trideoxy-D-glucose; dTDP-4-amino-2,3,4,6-tetradeoxy-D-glucose; dTDP-D-forosamine; dTDP-3-methyl-4-oxo-2,6-dideoxy-D-glucose; dTDP-3-amino-3,6-dideoxy-alpha-D-galactopyranose; dTDP-3-dimethylamino-3,6-dideoxy-alpha-D-galactopyranose; dTDP-3-dehydro-6-deoxy-alpha-D-galactopyranose; dTDP-3-acetamido-3,6-dideoxy-alpha-D-galactopyranose; dTDP-alpha-D-fucofuranose; dTDP-3-O-methyl-4-oxo-2,6-dideoxy-L-mannose; dTDP-3-N,N-dimethylamino-2,3,6-trideoxy-4-keto-D-glucose; dTDP-3-N,N-dimethylamino-4-oxo-2,3,6-trideoxy-L-allose; dTDP-4-hydroxyamino-4,6-dideoxy-alpha-D-glucose; dTDP-4-deoxy-4-thio-alpha-D-digitoxose; dTDP-3-O-methyl-beta-L-rhamnose; dTDP-4-oxo-alpha-D-xylose; dTDP-4-oxo-2-deoxy-alpha-D-pentos-2-ene; dTDP-4-oxo-2-deoxy-beta-L-xylose; dTDP-4-amino-2,4-dideoxy-beta-L-xylose; dTDP-4-methylamino-2,4-dideoxy-beta-L-xylose; dTDP-4-ethylamino-3-O-methyl-2,4-dideoxy-L-threo-pentopyranose; dTDP-3-methyl-4-oxo-alpha-D-ribopyranose; dTDP-madurosamine

## Related pathways
- Novobiocin biosynthesis; Amino sugar and nucleotide sugar metabolism; Streptomycin biosynthesis
